# Biosynthesis of cofactors - Streptomyces bingchenggensis (part 1 of 2)
KEGG pathway sbh01240
Organism: Streptomyces bingchenggensis (Prokaryotes > Bacteria > Actinomycetota > Streptomyces)
Derived from the reference map by orthology, which does not show that the pathway is active here.
Class: Pathway map

[Heme biosynthesis, plants and bacteria, glutamate => heme (module M00121, complete in this genome)]
Step 1: L-Glutamate => L-Glutamyl-tRNA(Glu). tRNA(Glu) + L-Glutamate + ATP <=> L-Glutamyl-tRNA(Glu) + Diphosphate + AMP (R05578, EC 6.1.1.17). Catalysed by glutamyl-tRNA synthetase: gltX (SBI_03515).
Step 2: L-Glutamyl-tRNA(Glu) => (S)-4-Amino-5-oxopentanoate. L-Glutamyl-tRNA(Glu) + NADPH + H+ <=> (S)-4-Amino-5-oxopentanoate + tRNA(Glu) + NADP+ (R04109, EC 1.2.1.70). Catalysed by glutamyl-tRNA reductase: hemA (SBI_06010).
Step 3: (S)-4-Amino-5-oxopentanoate => 5-Aminolevulinate. 5-Aminolevulinate <=> (S)-4-Amino-5-oxopentanoate (R02272, EC 5.4.3.8). Catalysed by glutamate-1-semialdehyde 2,1-aminomutase: SBI_06062, SBI_09562.
Step 4: 5-Aminolevulinate => Porphobilinogen. 2 5-Aminolevulinate <=> Porphobilinogen + 2 H2O (R00036, EC 4.2.1.24). Catalysed by porphobilinogen synthase: hemB (SBI_06013).
Step 5: Porphobilinogen => Hydroxymethylbilane. 4 Porphobilinogen + H2O <=> Hydroxymethylbilane + 4 Ammonia (R00084, EC 2.5.1.61). Catalysed by hydroxymethylbilane synthase: SBI_02854, hemC (SBI_06011).
Step 6: Hydroxymethylbilane => Uroporphyrinogen III. Hydroxymethylbilane <=> Uroporphyrinogen III + H2O (R03165, EC 4.2.1.75). Catalysed by uroporphyrinogen-III synthase: SBI_06554; uroporphyrinogen III methyltransferase / synthase: hemD (SBI_06012).
Step 7: Uroporphyrinogen III => Coproporphyrinogen III. Uroporphyrinogen III <=> Coproporphyrinogen III + 4 CO2 (R03197, EC 4.1.1.37). Catalysed by uroporphyrinogen decarboxylase: hemE (SBI_03086).
Step 8: Coproporphyrinogen III => Protoporphyrinogen IX. Coproporphyrinogen III + 2 S-Adenosyl-L-methionine <=> Protoporphyrinogen IX + 2 CO2 + 2 L-Methionine + 2 5'-Deoxyadenosine (R06895, EC 1.3.98.3). Catalysed by oxygen-independent coproporphyrinogen III oxidase: SBI_02572.
Step 9: Protoporphyrinogen IX => Protoporphyrin. Protoporphyrinogen IX + 3 Oxygen <=> Protoporphyrin + 3 Hydrogen peroxide (R03222, EC 1.3.3.4). Catalysed by protoporphyrinogen/coproporphyrinogen III oxidase: SBI_01550.
Step 10: Protoporphyrin => Heme. Protoporphyrin + Fe2+ <=> Heme + 2 H+ (R00310, EC 4.98.1.1). Catalysed by protoporphyrin/coproporphyrin ferrochelatase: hemH (SBI_03271).

[Cobalamin biosynthesis, cobyrinate a,c-diamide => cobalamin (module M00122, complete in this genome)]
Step 1: Cob(II)yrinate a,c diamide => Adenosyl cobyrinate a,c diamide. 2 ATP + 2 Cob(II)yrinate a,c diamide + [Reduced NADPH---hemoprotein reductase] <=> 2 Triphosphate + 2 Adenosyl cobyrinate a,c diamide + [Oxidized NADPH---hemoprotein reductase] (R12184, EC 2.5.1.17). Catalysed by cob(I)alamin adenosyltransferase: SBI_03770; cob(I)alamin adenosyltransferase: cobA (SBI_08142).
Step 2: Adenosyl cobyrinate a,c diamide => Adenosyl cobyrinate hexaamide. Adenosyl cobyrinate a,c diamide + 4 L-Glutamine + 4 ATP + 4 H2O <=> Adenosyl cobyrinate hexaamide + 4 L-Glutamate + 4 Orthophosphate + 4 ADP (R05225, EC 6.3.5.10). Catalysed by adenosylcobyric acid synthase: cobQ (SBI_08144).
Step 3: Adenosyl cobyrinate hexaamide => Adenosyl cobinamide. ATP + Adenosyl cobyrinate hexaamide + (R)-1-Aminopropan-2-ol <=> ADP + Orthophosphate + Adenosyl cobinamide (R07302, EC 6.3.1.10). Catalysed by adenosylcobinamide-phosphate synthase: cobD (SBI_08145).
Step 4: Adenosyl cobinamide => Adenosyl cobinamide phosphate. Adenosyl cobinamide + ATP <=> Adenosyl cobinamide phosphate + ADP (R05221, EC 2.7.1.156). Catalysed by adenosylcobinamide kinase / adenosylcobinamide-phosphate guanylyltransferase: SBI_07797. Alternatively: Adenosyl cobinamide + GTP <=> Adenosyl cobinamide phosphate + GDP (R06558, EC 2.7.1.156). Catalysed by adenosylcobinamide kinase / adenosylcobinamide-phosphate guanylyltransferase: SBI_07797.
- Alternative to steps 3-4: Adenosyl cobyrinate hexaamide => Adenosyl cobinamide phosphate. Adenosyl cobyrinate hexaamide + D-1-Aminopropan-2-ol O-phosphate + ATP <=> Adenosyl cobinamide phosphate + ADP + Orthophosphate (R06529, EC 6.3.1.10). Catalysed by adenosylcobinamide-phosphate synthase: cobD.
Step 5: Adenosyl cobinamide phosphate => Adenosine-GDP-cobinamide. Adenosyl cobinamide phosphate + GTP <=> Adenosine-GDP-cobinamide + Diphosphate (R05222, EC 2.7.7.62). Catalysed by adenosylcobinamide kinase / adenosylcobinamide-phosphate guanylyltransferase: SBI_07797.
Step 6: New starting compound: Dimethylbenzimidazole => N1-(5-Phospho-alpha-D-ribosyl)-5,6-dimethylbenzimidazole. Nicotinate D-ribonucleotide + Dimethylbenzimidazole <=> Nicotinate + N1-(5-Phospho-alpha-D-ribosyl)-5,6-dimethylbenzimidazole + H+ (R04148, EC 2.4.2.21). Catalysed by nicotinate-nucleotide--dimethylbenzimidazole phosphoribosyltransferase: SBI_02448, cobT (SBI_07795).
Step 7: N1-(5-Phospho-alpha-D-ribosyl)-5,6-dimethylbenzimidazole => alpha-Ribazole. N1-(5-Phospho-alpha-D-ribosyl)-5,6-dimethylbenzimidazole + H2O <=> alpha-Ribazole + Orthophosphate (R04594, EC 3.1.3.73). Catalysed by ribonuclease H / adenosylcobalamin/alpha-ribazole phosphatase: SBI_07624.
Step 8: Adenosine-GDP-cobinamide + alpha-Ribazole => Cobamide coenzyme. Cobamide coenzyme + GMP <=> Adenosine-GDP-cobinamide + alpha-Ribazole (R05223, EC 2.7.8.26). Catalysed by adenosylcobinamide-GDP ribazoletransferase: cobU (SBI_07792).

[Riboflavin biosynthesis, plants and bacteria, GTP => riboflavin/FMN/FAD (module M00125, complete in this genome)]
Step 1: GTP => 2,5-Diamino-6-(5-phospho-D-ribosylamino)pyrimidin-4(3H)-one. GTP + 4 H2O <=> Formate + 2,5-Diamino-6-(5-phospho-D-ribosylamino)pyrimidin-4(3H)-one + 2 Orthophosphate (R00425, EC 3.5.4.25). Catalysed by GTP cyclohydrolase II: SBI_01637; 3,4-dihydroxy 2-butanone 4-phosphate synthase / GTP cyclohydrolase II: SBI_01637, SBI_05487, ribA1 (SBI_02328).
Step 2: 2,5-Diamino-6-(5-phospho-D-ribosylamino)pyrimidin-4(3H)-one => 5-Amino-6-(5'-phosphoribosylamino)uracil. 2,5-Diamino-6-(5-phospho-D-ribosylamino)pyrimidin-4(3H)-one + H2O <=> 5-Amino-6-(5'-phosphoribosylamino)uracil + Ammonia (R03459, EC 3.5.4.26). Catalysed by diaminohydroxyphosphoribosylaminopyrimidine deaminase / 5-amino-6-(5-phosphoribosylamino)uracil reductase: SBI_01635, SBI_02330.
Step 3: 5-Amino-6-(5'-phosphoribosylamino)uracil => 5-Amino-6-(5'-phospho-D-ribitylamino)uracil. 5-Amino-6-(5'-phospho-D-ribitylamino)uracil + NADP+ <=> 5-Amino-6-(5'-phosphoribosylamino)uracil + NADPH + H+ (R03458, EC 1.1.1.193). Catalysed by diaminohydroxyphosphoribosylaminopyrimidine deaminase / 5-amino-6-(5-phosphoribosylamino)uracil reductase: SBI_01635, SBI_02330.
Step 4: 5-Amino-6-(5'-phospho-D-ribitylamino)uracil => 5-Amino-6-(1-D-ribitylamino)uracil. 5-Amino-6-(5'-phospho-D-ribitylamino)uracil + H2O <=> 5-Amino-6-(1-D-ribitylamino)uracil + Orthophosphate (R07280, EC 3.1.3.104). Catalysed by FMN hydrolase / 5-amino-6-(5-phospho-D-ribitylamino)uracil phosphatase: SBI_04725, SBI_08806.
Step 5: New starting compound: D-Ribulose 5-phosphate => L-3,4-Dihydroxybutan-2-one 4-phosphate. D-Ribulose 5-phosphate <=> L-3,4-Dihydroxybutan-2-one 4-phosphate + Formate (R07281, EC 4.1.99.12). Catalysed by 3,4-dihydroxy 2-butanone 4-phosphate synthase: SBI_05487; 3,4-dihydroxy 2-butanone 4-phosphate synthase / GTP cyclohydrolase II: SBI_01637, SBI_05487, ribA1.
Step 6: 5-Amino-6-(1-D-ribitylamino)uracil + L-3,4-Dihydroxybutan-2-one 4-phosphate => 6,7-Dimethyl-8-(D-ribityl)lumazine. 5-Amino-6-(1-D-ribitylamino)uracil + L-3,4-Dihydroxybutan-2-one 4-phosphate <=> 6,7-Dimethyl-8-(D-ribityl)lumazine + 2 H2O + Orthophosphate (R04457, EC 2.5.1.78). Catalysed by 6,7-dimethyl-8-ribityllumazine synthase: ribH (SBI_02327).
Step 7: 6,7-Dimethyl-8-(D-ribityl)lumazine => Riboflavin. 2 6,7-Dimethyl-8-(D-ribityl)lumazine <=> Riboflavin + 5-Amino-6-(1-D-ribitylamino)uracil (R00066, EC 2.5.1.9). Catalysed by riboflavin synthase: SBI_02329.
Step 8: Riboflavin => FMN. ATP + Riboflavin <=> ADP + FMN (R00549, EC 2.7.1.26). Catalysed by riboflavin kinase / FMN adenylyltransferase: ribF (SBI_03397).
Step 9: FMN => FAD. ATP + FMN <=> Diphosphate + FAD (R00161, EC 2.7.7.2). Catalysed by riboflavin kinase / FMN adenylyltransferase: ribF.

[Heme biosynthesis, bacteria, glutamyl-tRNA => coproporphyrin III => heme (module M00926, complete in this genome)]
Step 1: L-Glutamyl-tRNA(Glu) => (S)-4-Amino-5-oxopentanoate. Reaction R04109 (hemA), as in step 2 of module M00121.
Step 2: (S)-4-Amino-5-oxopentanoate => 5-Aminolevulinate. Reaction R02272 (SBI_06062, SBI_09562), as in step 3 of module M00121.
Step 3: 5-Aminolevulinate => Porphobilinogen. Reaction R00036 (hemB), as in step 4 of module M00121.
Step 4: Porphobilinogen => Hydroxymethylbilane. Reaction R00084 (SBI_02854, hemC), as in step 5 of module M00121.
Step 5: Hydroxymethylbilane => Uroporphyrinogen III. Reaction R03165 (SBI_06554, hemD), as in step 6 of module M00121.
Step 6: Uroporphyrinogen III => Coproporphyrinogen III. Reaction R03197 (hemE), as in step 7 of module M00121.
Step 7: Coproporphyrinogen III => Coproporphyrin III. Coproporphyrinogen III + 3 Oxygen <=> Coproporphyrin III + 3 Hydrogen peroxide (R04178, EC 1.3.3.15). Catalysed by protoporphyrinogen/coproporphyrinogen III oxidase: SBI_01550.
Step 8: Coproporphyrin III => Fe-coproporphyrin III. Fe-coproporphyrin III + 2 H+ <=> Coproporphyrin III + Fe2+ (R11329, EC 4.99.1.9). Catalysed by protoporphyrin/coproporphyrin ferrochelatase: hemH.
Step 9: Fe-coproporphyrin III => Heme. Fe-coproporphyrin III + 2 Hydrogen peroxide <=> Heme + 2 CO2 + 4 H2O (R11522, EC 1.3.98.5). Catalysed by hydrogen peroxide-dependent heme synthase: SBI_03081.

[Siroheme biosynthesis, glutamyl-tRNA => siroheme (module M00846, complete in this genome)]
Step 1: L-Glutamyl-tRNA(Glu) => (S)-4-Amino-5-oxopentanoate. Reaction R04109 (hemA), as in step 2 of module M00121.
Step 2: (S)-4-Amino-5-oxopentanoate => 5-Aminolevulinate. Reaction R02272 (SBI_06062, SBI_09562), as in step 3 of module M00121.
Step 3: 5-Aminolevulinate => Porphobilinogen. Reaction R00036 (hemB), as in step 4 of module M00121.
Step 4: Porphobilinogen => Hydroxymethylbilane. Reaction R00084 (SBI_02854, hemC), as in step 5 of module M00121.
Step 5: Hydroxymethylbilane => Uroporphyrinogen III. Reaction R03165 (SBI_06554, hemD), as in step 6 of module M00121.
Step 6: Uroporphyrinogen III => Precorrin 2. 2 S-Adenosyl-L-methionine + Uroporphyrinogen III <=> 2 S-Adenosyl-L-homocysteine + Precorrin 2 (R03194, EC 2.1.1.107). Catalysed by uroporphyrin-III C-methyltransferase / precorrin-2 dehydrogenase / sirohydrochlorin ferrochelatase: SBI_02447; uroporphyrinogen III methyltransferase / synthase: hemD.
Step 7: Precorrin 2 => Sirohydrochlorin. Precorrin 2 + NAD+ <=> Sirohydrochlorin + NADH + H+ (R03947, EC 1.3.1.76). Catalysed by uroporphyrin-III C-methyltransferase / precorrin-2 dehydrogenase / sirohydrochlorin ferrochelatase: SBI_02447.
Step 8: Sirohydrochlorin => Siroheme. Siroheme + 2 H+ <=> Fe2+ + Sirohydrochlorin (R02864, EC 4.99.1.4). Catalysed by uroporphyrin-III C-methyltransferase / precorrin-2 dehydrogenase / sirohydrochlorin ferrochelatase: SBI_02447.

[Menaquinone biosynthesis, futalosine pathway (module M00930, complete in this genome)]
Step 1: Chorismate => 3-[(1-Carboxyvinyl)oxy]benzoate. Chorismate <=> 3-[(1-Carboxyvinyl)oxy]benzoate + H2O (R10666, EC 4.2.1.151). Catalysed by chorismate dehydratase: SBI_06090.
Step 2: 3-[(1-Carboxyvinyl)oxy]benzoate => 6-Amino-6-deoxyfutalosine. S-Adenosyl-L-methionine + 3-[(1-Carboxyvinyl)oxy]benzoate + H2O <=> 6-Amino-6-deoxyfutalosine + L-Methionine + HCO3- (R10667, EC 2.5.1.120). Catalysed by aminodeoxyfutalosine synthase: SBI_06076.
Step 3: 6-Amino-6-deoxyfutalosine => Futalosine. 6-Amino-6-deoxyfutalosine + H2O <=> Futalosine + Ammonia (R10695, EC 3.5.4.40). Catalysed by aminodeoxyfutalosine deaminase: add1 (SBI_03435).
Step 4: Futalosine => Dehypoxanthine futalosine. Futalosine + H2O <=> Dehypoxanthine futalosine + Hypoxanthine (R08587, EC 3.2.2.26). Catalysed by futalosine hydrolase: SBI_04915.
Step 5: Dehypoxanthine futalosine => Cyclic dehypoxanthine futalosine. Dehypoxanthine futalosine + S-Adenosyl-L-methionine <=> Cyclic dehypoxanthine futalosine + 5'-Deoxyadenosine + L-Methionine (R08588, EC 1.21.98.1). Catalysed by cyclic dehypoxanthinyl futalosine synthase: SBI_06092.
Step 6: Cyclic dehypoxanthine futalosine => 1,4-Dihydroxy-6-naphthoate. Cyclic dehypoxanthine futalosine <=> 1,4-Dihydroxy-6-naphthoate + Glycerone (R08589, EC 4.1.99.29). Catalysed by 5,8-dihydroxy-2-naphthoate synthase: SBI_04916.

[Pyrimidine ribonucleotide biosynthesis, UMP => UDP/UTP,CDP/CTP (module M00052, complete in this genome)]
Step 1: UMP <=> UDP. ATP + UMP <=> ADP + UDP (R00158, EC 2.7.4.22). Catalysed by uridylate kinase: pyrH (SBI_03449).
Step 2: UDP <=> UTP. ATP + UDP <=> ADP + UTP (R00156, EC 2.7.4.6). Catalysed by nucleoside-diphosphate kinase: ndk (SBI_07115).
Step 3: UTP => CTP. ATP + UTP + Ammonia <=> ADP + Orthophosphate + CTP (R00571, EC 6.3.4.2). Catalysed by CTP synthase: pyrG (SBI_02819), pyrG (SBI_08235). Alternatively: ATP + UTP + L-Glutamine + H2O <=> ADP + Orthophosphate + CTP + L-Glutamate (R00573, EC 6.3.4.2). Catalysed by CTP synthase: pyrG.
Step 4: CTP <=> CDP. ATP + CDP <=> ADP + CTP (R00570, EC 2.7.4.6). Catalysed by nucleoside-diphosphate kinase: ndk.

[NAD biosynthesis, aspartate => quinolinate => NAD (module M00115, complete in this genome)]
Step 1: L-Aspartate => Iminoaspartate. L-Aspartate + Oxygen <=> Iminoaspartate + Hydrogen peroxide (R00481, EC 1.4.3.16). Catalysed by L-aspartate oxidase: SBI_03176, SBI_05944.
Step 2: Iminoaspartate => Quinolinate. Quinolinate + 2 H2O + Orthophosphate <=> Iminoaspartate + Glycerone phosphate (R04292, EC 2.5.1.72). Catalysed by quinolinate synthase: SBI_07805.
Step 3: Quinolinate => Nicotinate D-ribonucleotide. Nicotinate D-ribonucleotide + Diphosphate + CO2 <=> Quinolinate + 5-Phospho-alpha-D-ribose 1-diphosphate (R03348, EC 2.4.2.19). Catalysed by nicotinate-nucleotide pyrophosphorylase (carboxylating): SBI_05945.
Step 4: Nicotinate D-ribonucleotide => Deamino-NAD+. ATP + Nicotinate D-ribonucleotide <=> Diphosphate + Deamino-NAD+ (R03005, EC 2.7.7.18). Catalysed by nicotinate-nucleotide adenylyltransferase: nadD (SBI_07137).
Step 5: Deamino-NAD+ => NAD+. ATP + Deamino-NAD+ + L-Glutamine + H2O <=> AMP + Diphosphate + NAD+ + L-Glutamate (R00257, EC 6.3.5.1). Catalysed by NAD+ synthase (glutamine-hydrolysing): SBI_07704, SBI_08976.

[Coenzyme A biosynthesis, pantothenate => CoA (module M00120, complete in this genome)]
Step 1: Pantothenate => D-4'-Phosphopantothenate. ATP + Pantothenate <=> ADP + D-4'-Phosphopantothenate (R03018, EC 2.7.1.33). Catalysed by type I pantothenate kinase: SBI_06229; type III pantothenate kinase: SBI_05946.
Step 2: D-4'-Phosphopantothenate => (R)-4'-Phosphopantothenoyl-L-cysteine. CTP + D-4'-Phosphopantothenate + L-Cysteine <=> CMP + Diphosphate + (R)-4'-Phosphopantothenoyl-L-cysteine (R04231, EC 6.3.2.5). Catalysed by phosphopantothenoylcysteine decarboxylase / phosphopantothenate---cysteine ligase: SBI_02355.
Step 3: (R)-4'-Phosphopantothenoyl-L-cysteine => Pantetheine 4'-phosphate. (R)-4'-Phosphopantothenoyl-L-cysteine <=> Pantetheine 4'-phosphate + CO2 (R03269, EC 4.1.1.36). Catalysed by phosphopantothenoylcysteine decarboxylase / phosphopantothenate---cysteine ligase: SBI_02355.
Step 4: Pantetheine 4'-phosphate => Dephospho-CoA. ATP + Pantetheine 4'-phosphate <=> Diphosphate + Dephospho-CoA (R03035, EC 2.7.7.3). Catalysed by pantetheine-phosphate adenylyltransferase: coaD (SBI_03494).
Step 5: Dephospho-CoA => CoA. ATP + Dephospho-CoA <=> ADP + CoA (R00130, EC 2.7.1.24). Catalysed by dephospho-CoA kinase: SBI_07991.

[Biotin biosynthesis, pimeloyl-ACP/CoA => biotin (module M00123, complete in this genome)]
Step 1: Pimeloyl-[acyl-carrier protein] => 8-Amino-7-oxononanoate. Pimeloyl-[acyl-carrier protein] + L-Alanine <=> 8-Amino-7-oxononanoate + Acyl-carrier protein + CO2 (R10124, EC 2.3.1.47). Catalysed by 8-amino-7-oxononanoate synthase: bioF (SBI_08864).
Step 2: New starting compound: Pimeloyl-CoA => 8-Amino-7-oxononanoate. Pimeloyl-CoA + L-Alanine <=> 8-Amino-7-oxononanoate + CoA + CO2 (R03210, EC 2.3.1.47). Catalysed by 8-amino-7-oxononanoate synthase: bioF.
Step 3: 8-Amino-7-oxononanoate => 7,8-Diaminononanoate. S-Adenosyl-L-methionine + 8-Amino-7-oxononanoate <=> S-Adenosyl-4-methylthio-2-oxobutanoate + 7,8-Diaminononanoate (R03231, EC 2.6.1.62). Catalysed by adenosylmethionine---8-amino-7-oxononanoate aminotransferase: bioA (SBI_08862).
Step 4: 7,8-Diaminononanoate => Dethiobiotin. ATP + 7,8-Diaminononanoate + CO2 <=> ADP + Orthophosphate + Dethiobiotin (R03182, EC 6.3.3.3). Catalysed by dethiobiotin synthetase: bioD (SBI_08861).
Step 5: Dethiobiotin => Biotin. Dethiobiotin + Sulfur donor + 2 S-Adenosyl-L-methionine + 2 e- + 2 H+ <=> Biotin + 2 L-Methionine + 2 5'-Deoxyadenosine (R01078, EC 2.8.1.6). Catalysed by biotin synthase: bioB (SBI_08863).

[Adenine ribonucleotide biosynthesis, IMP => ADP,ATP (module M00049, complete in this genome)]
Step 1: IMP => N6-(1,2-Dicarboxyethyl)-AMP. GTP + IMP + L-Aspartate <=> GDP + Orthophosphate + N6-(1,2-Dicarboxyethyl)-AMP (R01135, EC 6.3.4.4). Catalysed by adenylosuccinate synthase: SBI_05686.
Step 2: N6-(1,2-Dicarboxyethyl)-AMP => AMP. N6-(1,2-Dicarboxyethyl)-AMP <=> Fumarate + AMP (R01083, EC 4.3.2.2). Catalysed by adenylosuccinate lyase: purB (SBI_08850).
Step 3: AMP => ADP. ATP + AMP <=> 2 ADP (R00127, EC 2.7.4.3). Catalysed by adenylate kinase: adk (SBI_06210).
Step 4: ADP => ATP. ATP + NDP <=> ADP + Nucleoside triphosphate (R00331, EC 2.7.4.6). Catalysed by nucleoside-diphosphate kinase: ndk.

[Lipoic acid biosynthesis, plants and bacteria, octanoyl-ACP => dihydrolipoyl-E2/H (module M00881, complete in this genome)]
Step 1: Octanoyl-[acp] => [Lipoyl-carrier protein E2]-N6-octanoyl-L-lysine. Octanoyl-[acp] + Lipoyl-carrier protein E2 <=> [Lipoyl-carrier protein E2]-N6-octanoyl-L-lysine + Acyl-carrier protein (R12427, EC 2.3.1.181). Catalysed by lipoyl(octanoyl) transferase: lipB (SBI_07778).
Step 2: [Lipoyl-carrier protein E2]-N6-octanoyl-L-lysine => Enzyme N6-(dihydrolipoyl)lysine. [Lipoyl-carrier protein E2]-N6-octanoyl-L-lysine + [Fe-S] cluster scaffold protein carrying a [4Fe-4S]2+ cluster + 2 S-Adenosyl-L-methionine + 2 Reduced [2Fe-2S] ferredoxin + 8 H+ <=> Enzyme N6-(dihydrolipoyl)lysine + [Fe-S] cluster scaffold protein + 2 Hydrogen sulfide + 4 Fe2+ + 2 L-Methionine + 2 5'-Deoxyadenosine + 2 Oxidized [2Fe-2S] ferredoxin (R12423, EC 2.8.1.8). Catalysed by lipoyl synthase: lipA (SBI_07777).
Step 3: From the substrate of step 1: Octanoyl-[acp] => [Glycine cleavage system H]-N6-octanoyl-L-lysine. Octanoyl-[acp] + Glycine cleavage system H <=> [Glycine cleavage system H]-N6-octanoyl-L-lysine + Acyl-carrier protein (R12428, EC 2.3.1.181). Catalysed by lipoyl(octanoyl) transferase: lipB.
Step 4: [Glycine cleavage system H]-N6-octanoyl-L-lysine => Dihydrolipoylprotein. [Glycine cleavage system H]-N6-octanoyl-L-lysine + [Fe-S] cluster scaffold protein carrying a [4Fe-4S]2+ cluster + 2 S-Adenosyl-L-methionine + 2 Reduced [2Fe-2S] ferredoxin + 8 H+ <=> Dihydrolipoylprotein + [Fe-S] cluster scaffold protein + 2 Hydrogen sulfide + 4 Fe2+ + 2 L-Methionine + 2 5'-Deoxyadenosine + 2 Oxidized [2Fe-2S] ferredoxin (R12424, EC 2.8.1.8). Catalysed by lipoyl synthase: lipA.

[Cobalamin biosynthesis, anaerobic, uroporphyrinogen III => sirohydrochlorin => cobyrinate a,c-diamide (module M00924, partly present)]
Step 1: Uroporphyrinogen III => Precorrin 2. Reaction R03194 (SBI_02447, hemD), as in step 6 of module M00846.
Step 2: Precorrin 2 => Sirohydrochlorin. Reaction R03947 (SBI_02447), as in step 7 of module M00846.
Step 3: Sirohydrochlorin => Cobalt-sirohydrochlorin. Sirohydrochlorin + Cobalt ion <=> Cobalt-sirohydrochlorin + 2 H+ (R05807, EC 4.99.1.3). Catalysed by sirohydrochlorin cobaltochelatase: SBI_08139.
Step 4: Cobalt-sirohydrochlorin => Cobalt-factor III. Cobalt-sirohydrochlorin + S-Adenosyl-L-methionine <=> Cobalt-factor III + S-Adenosyl-L-homocysteine (R05808, EC 2.1.1.151). Catalysed by precorrin-2 C20-methyltransferase / precorrin-3B C17-methyltransferase: SBI_01767.
Step 5: Cobalt-factor III => Cobalt-precorrin 4. Reaction R11580. No gene is listed for this step.
Step 6: Cobalt-precorrin 4 => Cobalt-precorrin 5A. Cobalt-precorrin 4 + S-Adenosyl-L-methionine <=> Cobalt-precorrin 5A + S-Adenosyl-L-homocysteine (R05810, EC 2.1.1.271). Catalysed by precorrin-4/cobalt-precorrin-4 C11-methyltransferase: SBI_01770.
Step 7: Cobalt-precorrin 5A => Cobalt-precorrin 5B. Cobalt-precorrin 5A + H2O <=> Cobalt-precorrin 5B + Acetaldehyde (R07772, EC 3.7.1.12). Catalysed by cobalt-precorrin 5A hydrolase: cobJ (SBI_08140).
Step 8: Cobalt-precorrin 5B => Cobalt-precorrin 6. Cobalt-precorrin 5B + S-Adenosyl-L-methionine <=> Cobalt-precorrin 6 + S-Adenosyl-L-homocysteine (R07773, EC 2.1.1.195). Catalysed by cobalt-precorrin-5B (C1)-methyltransferase: cbiD (SBI_01769).
Step 9: Cobalt-precorrin 6 => Cobalt-dihydro-precorrin 6. Cobalt-precorrin 6 + NADH + H+ <=> Cobalt-dihydro-precorrin 6 + NAD+ (R05812, EC 1.3.1.106). Catalysed by precorrin-6A/cobalt-precorrin-6A reductase: SBI_01768.
Step 10: Cobalt-dihydro-precorrin 6 => Cobalt-precorrin 7. Cobalt-dihydro-precorrin 6 + S-Adenosyl-L-methionine <=> Cobalt-precorrin 7 + S-Adenosyl-L-homocysteine + CO2 (R07774, EC 2.1.1.196). Catalysed by precorrin-6B C5,15-methyltransferase / cobalt-precorrin-6B C5,C15-methyltransferase: SBI_01771, SBI_02450.
Step 11: Cobalt-precorrin 7 => Cobalt-precorrin 8. Cobalt-precorrin 7 + S-Adenosyl-L-methionine <=> Cobalt-precorrin 8 + S-Adenosyl-L-homocysteine (R07775, EC 2.1.1.289). Catalysed by precorrin-6B C5,15-methyltransferase / cobalt-precorrin-6B C5,C15-methyltransferase: SBI_01771, SBI_02450.
Step 12: Cobalt-precorrin 8 <=> Cobyrinate (R05814, EC 5.4.99.60). Catalysed by precorrin-8X/cobalt-precorrin-8 methylmutase: cobH (SBI_01766).
Step 13: Cobyrinate => Cob(II)yrinate a,c diamide. Cobyrinate + 2 L-Glutamine + 2 ATP + 2 H2O <=> Cob(II)yrinate a,c diamide + 2 L-Glutamate + 2 ADP + 2 Orthophosphate (R05815, EC 6.3.5.11). Catalysed by cobyrinic acid a,c-diamide synthase: cobB (SBI_08141).

[Cobalamin biosynthesis, aerobic, uroporphyrinogen III => precorrin 2 => cobyrinate a,c-diamide (module M00925, partly present)]
Step 1: Uroporphyrinogen III => Precorrin 2. Reaction R03194 (SBI_02447, hemD), as in step 6 of module M00846.
Step 2: Precorrin 2 => Precorrin 3A. S-Adenosyl-L-methionine + Precorrin 2 <=> S-Adenosyl-L-homocysteine + Precorrin 3A + H+ (R03948, EC 2.1.1.130). Catalysed by precorrin-2 C20-methyltransferase / precorrin-3B C17-methyltransferase: SBI_01767.
Step 3: Precorrin 3A => Precorrin 3B. Precorrin 3A + Oxygen + NADH + H+ <=> Precorrin 3B + NAD+ + H2O (R05217, EC 1.14.13.83). Catalysed by precorrin-3B synthase: SBI_01765.
Step 4: Precorrin 3B => Precorrin 4. S-Adenosyl-L-methionine + Precorrin 3B <=> S-Adenosyl-L-homocysteine + Precorrin 4 (R05180, EC 2.1.1.131). Catalysed by precorrin-2 C20-methyltransferase / precorrin-3B C17-methyltransferase: SBI_01767.
Step 5: Precorrin 4 => Precorrin 5. S-Adenosyl-L-methionine + Precorrin 4 <=> S-Adenosyl-L-homocysteine + Precorrin 5 (R05181, EC 2.1.1.133). Catalysed by precorrin-4/cobalt-precorrin-4 C11-methyltransferase: SBI_01770.
Step 6: Precorrin 5 => Precorrin 6X. Reaction R05219. No gene is listed for this step.
Step 7: Precorrin 6X => Precorrin 6Y. Precorrin 6Y + NADP+ <=> Precorrin 6X + NADPH + H+ (R05150, EC 1.3.1.54). Catalysed by precorrin-6A/cobalt-precorrin-6A reductase: SBI_01768.
Step 8: Precorrin 6Y => Precorrin 8X. 2 S-Adenosyl-L-methionine + Precorrin 6Y <=> 2 S-Adenosyl-L-homocysteine + Precorrin 8X + CO2 (R05149, EC 2.1.1.132). Catalysed by precorrin-6B C5,15-methyltransferase / cobalt-precorrin-6B C5,C15-methyltransferase: SBI_01771, SBI_02450.
Step 9: Precorrin 8X <=> Hydrogenobyrinate (R05177, EC 5.4.99.61). Catalysed by precorrin-8X/cobalt-precorrin-8 methylmutase: cobH.
Step 10: Hydrogenobyrinate => Hydrogenobyrinate a,c diamide. Hydrogenobyrinate + 2 L-Glutamine + 2 ATP + 2 H2O <=> Hydrogenobyrinate a,c diamide + 2 Orthophosphate + 2 L-Glutamate + 2 ADP (R05224, EC 6.3.5.9). Catalysed by cobyrinic acid a,c-diamide synthase: cobB.
Step 11: Hydrogenobyrinate a,c diamide => Cob(II)yrinate a,c diamide. Hydrogenobyrinate a,c diamide + Cobalt ion + ATP + H2O <=> Cob(II)yrinate a,c diamide + Orthophosphate + ADP + H+ (R05227, EC 6.6.1.2). Catalysed by cobaltochelatase CobN: cobN (SBI_01764).

[De novo pyrimidine biosynthesis, glutamine (+ PRPP) => UMP (module M00051, partly present)]
Step 1: L-Glutamine => Carbamoyl phosphate. 2 ATP + L-Glutamine + HCO3- + H2O <=> 2 ADP + Orthophosphate + L-Glutamate + Carbamoyl phosphate (R00575, EC 6.3.5.5). Catalysed by carbamoyl-phosphate synthase large subunit: carB (SBI_02360); carbamoyl-phosphate synthase small subunit: carA (SBI_02361).
Step 2: Carbamoyl phosphate => N-Carbamoyl-L-aspartate. Carbamoyl phosphate + L-Aspartate <=> Orthophosphate + N-Carbamoyl-L-aspartate (R01397, EC 2.1.3.2). Catalysed by aspartate carbamoyltransferase catalytic subunit: pyrB (SBI_02364).
